tRNA metabolism in Saccharomyces cerevisiae S288C
Subsystem of The Consensus Genome-Scale Metabolic Model of Yeast (hongzhonglu/digital_cell_course), a genome-scale metabolic model of Saccharomyces cerevisiae S288C. It holds 32 reactions and 33 genes.

- ATP + L-alanine + tRNA(Ala) -> Ala-tRNA(Ala) + AMP + diphosphate in the cytoplasm. alanyl-tRNA synthetase (EC 6.1.1.7), encoded by ALA1 [YOR335C]. PMID 7761427.
- ATP + L-arginine + tRNA(Arg) -> AMP + Arg-tRNA(Arg) + diphosphate in the mitochondrion. arginyl-tRNA synthetase (EC 6.1.1.19), encoded by MSR1 [YHR091C].
- ATP + L-asparagine + tRNA(Asn) -> AMP + Asn-tRNA(Asn) + diphosphate in the cytoplasm. Asparaginyl-tRNA synthetase (EC 6.1.1.22), encoded by DED81 [YHR019C]. PMID 9605503.
- ATP + L-aspartate + tRNA(Asp) -> AMP + Asp-tRNA(Asp) + diphosphate in the cytoplasm. Aspartyl-tRNA synthetase (EC 6.1.1.12), encoded by DPS1 [YLL018C]. PMID 3902099.
- ATP + L-aspartate + tRNA(Asp) -> AMP + Asp-tRNA(Asp) + diphosphate in the mitochondrion. Aspartyl-tRNA synthetase (EC 6.1.1.12), encoded by MSD1 [YPL104W]. PMID 2668951.
- ATP + L-cysteine + tRNA(Cys) -> AMP + Cys-tRNA(Cys) + diphosphate in the cytoplasm. cysteinyl-tRNA synthetase (EC 6.1.1.16), encoded by CRS1 [YNL247W]. PMID 9523015.
- ATP + L-glutamine + tRNA(Gln) -> AMP + diphosphate + Gln-tRNA(Gln) in the cytoplasm. glutaminyl-tRNA synthetase (EC 6.1.1.18), encoded by GLN4 [YOR168W]. PMID 2991203.
- ATP + L-glutamate + tRNA(Glu) -> AMP + diphosphate + Glu-tRNA(Glu) in the cytoplasm. glutamyl-tRNA synthetase (EC 6.1.1.17), encoded by GUS1 [YGL245W].
- ATP + L-glycine + tRNA(Gly) -> AMP + diphosphate + Gly-tRNA(Gly) in the cytoplasm. glycyl-tRNA synthetase (EC 6.1.1.14), encoded by GRS1 [YBR121C] or GRS2 [YPR081C]. PMID 10874035.
- ATP + L-histidine + tRNA(His) -> AMP + diphosphate + His-tRNA(His) in the cytoplasm. histidyl-tRNA synthetase (EC 6.1.1.21), encoded by HTS1 [YPR033C]. PMID 1459448.
- ATP + L-histidine + tRNA(His) -> AMP + diphosphate + His-tRNA(His) in the mitochondrion. histidyl-tRNA synthetase (EC 6.1.1.21), encoded by HTS1 [YPR033C]. PMID 1459448.
- ATP + L-isoleucine + tRNA(Ile) -> AMP + diphosphate + Ile-tRNA(Ile) in the cytoplasm. isoleucyl-tRNA synthetase (EC 6.1.1.5), encoded by ILS1 [YBL076C]. PMID 7619074.
- ATP + L-leucine + tRNA(Leu) -> AMP + diphosphate + Leu-tRNA(Leu) in the cytoplasm. leucyl-tRNA synthetase (EC 6.1.1.4), encoded by CDC60 [YPL160W]. PMID 9742237.
- ATP + L-leucine + tRNA(Leu) -> AMP + diphosphate + Leu-tRNA(Leu) in the mitochondrion. leucyl-tRNA synthetase (EC 6.1.1.4), encoded by NAM2 [YLR382C]. PMID 1990003.
- ATP + L-lysine + tRNA(Lys) -> AMP + diphosphate + Lys-tRNA(Lys) in the cytoplasm. lysyl-tRNA synthetase (EC 6.1.1.6), encoded by KRS1 [YDR037W]. PMID 2903861.
- ATP + L-lysine + tRNA(Lys) -> AMP + diphosphate + Lys-tRNA(Lys) in the mitochondrion. lysyl-tRNA synthetase (EC 6.1.1.6), encoded by MSK1 [YNL073W]. PMID 2016746.
- ATP + L-methionine + tRNA(Met) -> AMP + diphosphate + Met-tRNA(Met) in the cytoplasm. methionyl-tRNA synthetase (EC 6.1.1.10), encoded by MES1 [YGR264C]. PMID 6304034.
- ATP + L-methionine + tRNA(Met) -> AMP + diphosphate + Met-tRNA(Met) in the mitochondrion. methionyl-tRNA synthetase (EC 6.1.1.10), encoded by MSM1 [YGR171C]. PMID 2645139.
- ATP + L-phenylalanine + tRNA(Phe) -> AMP + diphosphate + Phe-tRNA(Phe) in the cytoplasm. phenylalanyl-tRNA synthetase (EC 6.1.1.20), encoded by FRS2 [YFL022C] and FRS1 [YLR060W]. PMID 3049607.
- ATP + L-proline + tRNA(Pro) -> AMP + diphosphate + Pro-tRNA(Pro) in the cytoplasm. prolyl-tRNA synthetase (EC 6.1.1.15), encoded by YHR020W. model.S(601,719) curated (PR #222)
- ATP + L-serine + tRNA(Ser) -> AMP + diphosphate + Ser-tRNA(Ser) in the cytoplasm. seryl-tRNA synthetase (EC 6.1.1.11), encoded by SES1 [YDR023W] or DIA4 [YHR011W]. PMID 3031581.
- ATP + L-threonine + tRNA(Thr) -> AMP + diphosphate + Thr-tRNA(Thr) in the cytoplasm. threonyl-tRNA synthetase (EC 6.1.1.3), encoded by THS1 [YIL078W]. PMID 2995918.
- ATP + L-threonine + tRNA(Thr) -> AMP + diphosphate + Thr-tRNA(Thr) in the mitochondrion. threonyl-tRNA synthetase (EC 6.1.1.3), encoded by MST1 [YKL194C]. PMID 2999113.
- ATP + L-tryptophan + tRNA(Trp) -> AMP + diphosphate + Trp-tRNA(Trp) in the cytoplasm. tryptophanyl-tRNA synthetase (EC 6.1.1.2), encoded by WRS1 [YOL097C]. PMID 9046085.
- ATP + L-tryptophan + tRNA(Trp) -> AMP + diphosphate + Trp-tRNA(Trp) in the mitochondrion. tryptophanyl-tRNA synthetase (EC 6.1.1.2), encoded by MSW1 [YDR268W]. PMID 2999114.
- ATP + L-tyrosine + tRNA(Tyr) -> AMP + diphosphate + Tyr-tRNA(Tyr) in the cytoplasm. tyrosyl-tRNA synthetase (EC 6.1.1.1), encoded by TYS1 [YGR185C]. PMID 8509419.
- ATP + L-tyrosine + tRNA(Tyr) -> AMP + diphosphate + Tyr-tRNA(Tyr) in the mitochondrion. tyrosyl-tRNA synthetase (EC 6.1.1.1), encoded by MSY1 [YPL097W]. PMID 3315228.
- ATP + L-valine + tRNA(Val) -> AMP + diphosphate + Val-tRNA(Val) in the cytoplasm. valyl-tRNA synthetase (EC 6.1.1.9), encoded by VAS1 [YGR094W]. PMID 3294828.
- ATP + L-valine + tRNA(Val) -> AMP + diphosphate + Val-tRNA(Val) in the mitochondrion. valyl-tRNA synthetase (EC 6.1.1.9), encoded by VAS1 [YGR094W]. PMID 3294828.
- ATP + H2O + L-glutamyl-tRNA(Gln) + L-glutamine -> ADP + H+ + L-glutamate + phosphate + Gln-tRNA(Gln) in the mitochondrion. Glutamyl-tRNA(Gln) amidotransferase subunit B, mitochondrial (Glu-AdT subunit B) (EC 6.3.5.-) (Cytochrome c oxidase assembly factor PET112), encoded by PET112 [YBL080C]. added after new annotation (PR #142) | model.S(606,3523) curated (PR #222)
- ATP + L-arginine + tRNA(Arg) -> AMP + Arg-tRNA(Arg) + diphosphate in the cytoplasm. arginyl-tRNA synthetase (EC 6.1.1.19), encoded by YDR341C.
- Arg-tRNA(Arg) + generic protein <-> H+ + tRNA(Arg) + L-Arginyl-protein in the cytoplasm. L-arginyl-tRNA(Arg):protein arginyltransferase (EC 2.3.2.8), encoded by ATE1 [YGL017W]. added after new annotation (PR #142)